2014_5_22_model (marichards/methanococcus): Ubiquinone and other terpenoid-quinone biosynthesis
Organism: an organism or community that the file does not name
15 reactions and 8 genes.
The model file names no subsystems; reactions are grouped by the subsystem or pathway that their identifiers have in BiGG, VMH, KEGG or MetaCyc, so a group may be only a fragment of its pathway.

1. L-Tyrosine:2-oxoglutarate aminotransferase (rxn00527_c0), EC 2.6.1.1, 2.6.1.5, 2.6.1.57
   2-Oxoglutarate + L-Tyrosine <=> L-Glutamate + p-hydroxyphenylpyruvate  (cytosol)
   Genes: mmp1072 or (mmp1216 and mmp1527)

2. chorismate pyruvate-lyase (4-hydroxybenzoate-forming) (rxn00966_c0), EC 4.1.3.40
   Chorismate => Pyruvate + 4-Hydroxybenzoate  (cytosol)
   Genes: mmp0543

3. Hydroxybenzoate octaprenyltransferase (rxn03893_c0), EC 2.5.1.-, 2.5.1.39
   4-Hydroxybenzoate + Farnesylfarnesylgeraniol => PPi + 3-Octaprenyl-4-hydroxybenzoate  (cytosol)

4. Octaprenyl-hydroxybenzoate decarboxylase (rxn03393_c0), EC 4.1.1.-
   H + 3-Octaprenyl-4-hydroxybenzoate => CO2 + 2-Octaprenylphenol  (cytosol)
   Genes: mmp1288 and mmp1552

5. O-succinylbenzoate-CoA synthase (rxn02832_c0), EC 4.2.1.113
   H2O + Succinylbenzoate <=> SHCHC  (cytosol)

6. rxn03397_c0, EC 2.1.1.201
   S-Adenosyl-L-methionine + 2-Octaprenyl-6-methoxy-1_4-benzoquinone => H + S-Adenosyl-homocysteine + 2-Octaprenyl-3-methyl-6-methoxy-1_4-benzoquinone  (cytosol)
   Genes: mmp0497

7. 2-Octaprenyl-3-methyl-6-methoxy-1,4-benzoquinone ,NADPH2:oxygen (rxn04139_c0), EC 1.14.13.-
   NADPH + O2 + 2-Octaprenyl-3-methyl-6-methoxy-1_4-benzoquinone => H2O + NADP + 2-Octaprenyl-3-methyl-5-hydroxy-6-methoxy-1_4-benzoquinone  (cytosol)
   Genes: mmp0388

8. 3-demethylubiquinone-9 3-o-methyltransferase (rxn11946_c0), EC 2.1.1.64
   S-Adenosyl-L-methionine + 2-Octaprenyl-3-methyl-5-hydroxy-6-methoxy-1_4-benzoquinone => S-Adenosyl-homocysteine + Ubiquinone-8  (cytosol)

9. 2-octaprenyl-6-hydroxyphenol methylase (rxn03395_c0), EC 2.1.1.222
   S-Adenosyl-L-methionine + 2-Octaprenyl-6-hydroxyphenol => H + S-Adenosyl-homocysteine + 2-Octaprenyl-6-methoxyphenol  (cytosol)

10. O-Succinylbenzoate:CoA ligase (AMP-forming) (rxn02831_c0), EC 6.2.1.26
   H + CoA + ATP + Succinylbenzoate <=> PPi + AMP + Succinylbenzoyl-CoA  (cytosol)

11. rxn05024 (rxn05024_c0), EC 4.1.3.36
   H + Succinylbenzoyl-CoA => H2O + 1_4-Dihydroxy-2-naphthoyl-CoA  (cytosol)

12. rxn05023 (rxn05023_c0), EC 3.1.2.28
   H2O + 1_4-Dihydroxy-2-naphthoyl-CoA => H + CoA + 1-4-Dihydroxy-2-naphthoate  (cytosol)

13. Chorismate hydroxymutase (rxn01258_c0), EC 5.4.4.2, 5.4.99.6
   Chorismate <=> Isochorismate  (cytosol)

14. 2-succinyl-5-enolpyruvyl-6-hydroxy-3-cyclohexene-1-carboxylate (rxn11702_c0), EC 2.2.1.9
   H + 2-Oxoglutarate + Isochorismate => CO2 + 2-Succinyl-5-enolpyruvyl-6-hydroxy-3-cyclohexene-1-carboxylate  (cytosol)

15. 2-succinyl-6-hydroxy-2,4-cyclohexadiene-1-carboxylate synthase (rxn11703_c0), EC 4.2.99.20
   2-Succinyl-5-enolpyruvyl-6-hydroxy-3-cyclohexene-1-carboxylate => Pyruvate + SHCHC  (cytosol)

Genes: mmp1072, mmp1216, mmp1527, mmp0543, mmp1288, mmp1552, mmp0388, mmp0497